Peptidoglycan biosynthesis in Lactococcus lactis subsp. cremoris (strain MG1363)
Subsystem of Path2Models BMID000000141511, a genome-scale metabolic model of Lactococcus lactis subsp. cremoris (strain MG1363). It holds 15 reactions and 13 genes.
The model assigns no subsystems; reactions are grouped by the KEGG pathway of their KEGG reaction, so a group may be only a fragment of its pathway. Arrows are two-way because the pipeline did not curate directions.

1. UDP-N-acetylmuramoyl-L-alanyl-D-glutamyl-meso-2,6-diaminoheptanedioate:D-alanyl-D-alanine ligase(ADP-forming) (MNXR5251_i), EC 6.3.2.10, 6.3.2.15
   H(+) + UDP-N-acetylmuramoyl-L-alanyl-D-glutamyl-6-carboxy-L-lysyl-D-alanyl-D-alanine + ADP + phosphate <-> UDP-N-acetylmuramoyl-L-alanyl-D-gamma-glutamyl-meso-2,6-diaminoheptanedioate(4-) + ATP + D-alanyl-D-alanine  (intracellular)
   Genes: llmg_0361
   KEGG R04617

2. D-alanine:D-alanine ligase (ADP-forming) (MNXR614_i), EC 6.3.2.4
   H(+) + D-alanyl-D-alanine + ADP + phosphate <-> 2 D-alanine zwitterion + ATP  (intracellular)
   Genes: llmg_0360
   KEGG R01150

3. UDP-N-acetylmuramoyl-L-alanyl-D-glutamyl-L-lysine:alanyl-D-alanine ligase (ADP-forming) (MNXR56012_i), EC 6.3.2.10
   H(+) + ADP + UDP-N-acetyl-alpha-D-muramoyl-L-alanyl-gamma-D-glutamyl-L-lysyl-D-alanyl-D-alanine + phosphate <-> ATP + D-alanyl-D-alanine + UDP-N-acetylmuramoyl-L-alanyl-D-gamma-glutamyl-L-lysine(3-)  (intracellular)
   Genes: llmg_0361
   KEGG R04573

4. UDP-N-acetylmuramoyl-L-alanyl-D-glutamate:(L)-meso-2,6-diaminoheptanedioate gamma-ligase (ADP-forming) (MNXR5186_i), EC 6.3.2.13
   H(+) + UDP-N-acetylmuramoyl-L-alanyl-D-gamma-glutamyl-meso-2,6-diaminoheptanedioate(4-) + ADP + phosphate <-> ATP + meso-2,6-diaminopimelic acid dizwitterion + UDP-N-acetylmuramoyl-L-alanyl-D-glutamate(4-)  (intracellular)
   Genes: llmg_1465 or llmg_1989
   KEGG R02788

5. UDP-N-acetylmuramoyl-L-alanine:D-glutamate ligase(ADP-forming) (MNXR5205_i), EC 6.3.2.9
   H(+) + ADP + phosphate + UDP-N-acetylmuramoyl-L-alanyl-D-glutamate(4-) <-> UDP-N-acetylmuramoyl-L-alaninate(3-) + ATP + D-glutamate  (intracellular)
   Genes: llmg_0912
   KEGG R02783

6. UDP-N-acetylmuramate:L-alanine ligase (ADP-forming) (MNXR55986_i), EC 6.3.2.8
   H(+) + UDP-N-acetylmuramoyl-L-alaninate(3-) + ADP + phosphate <-> ATP + L-alanine zwitterion + UDP-N-acetyl-alpha-D-muramate  (intracellular)
   Genes: llmg_2316
   KEGG R03193

7. UDP-N-acetylmuramate:NADP+ oxidoreductase (MNXR56251_i), EC 1.1.1.158
   H(+) + NADH(2-) + UDP-N-acetyl-3-O-(1-carboxylatovinyl)-alpha-D-glucosamine <-> UDP-N-acetyl-alpha-D-muramate + NAD(+)  (intracellular)
   Genes: llmg_1329
   KEGG R03191

8. UDP-N-acetylmuramate:NADP+ oxidoreductase (MNXR55988_i), EC 1.1.1.158
   H(+) + UDP-N-acetyl-3-O-(1-carboxylatovinyl)-alpha-D-glucosamine + NADPH <-> NADP(+) + UDP-N-acetyl-alpha-D-muramate  (intracellular)
   Genes: llmg_1329
   KEGG R03192

9. undecaprenyl-diphosphate phosphohydrolase (MNXR56541_i), EC 3.6.1.27
   H2O + Undecaprenyl diphosphate <-> H(+) + ditrans,octacis-undecaprenyl phosphate + phosphate  (intracellular)
   Genes: llmg_2476
   KEGG R05627

10. UDPMurAc(oyl-L-Ala-D-gamma-Glu-L-Lys-D-Ala-D-Ala):undecaprenyl-phosphate phospho-N-acetylmuramoyl-pentapeptide-transferase (MNXR59903_i), EC 2.7.8.13
   undecaprenyldiphosphonato-N-acetylmuramoyl-L-alanyl-D-gamma-glutamyl-L-lysyl-D-alanyl-D-alanine + UMP(2-) <-> UDP-N-acetyl-alpha-D-muramoyl-L-alanyl-gamma-D-glutamyl-L-lysyl-D-alanyl-D-alanine + ditrans,octacis-undecaprenyl phosphate  (intracellular)
   Genes: llmg_1678
   KEGG R05629

11. UDP-N-acetylmuramoyl-L-alanyl-gamma-D-glutamyl-meso-2,6-diaminopimeloyl-D-alanyl-D-alanine:undecaprenyl-phosphate phospho-N-acetylmuramoyl-pentapeptide-transferase (MNXR36199_i), EC 2.7.8.13
   UDP-N-acetylmuramoyl-L-alanyl-D-glutamyl-6-carboxy-L-lysyl-D-alanyl-D-alanine + ditrans,octacis-undecaprenyl phosphate <-> N-acetylmuramoyl-L-alanyl-D-glutamyl-meso-2,6-diaminopimelyl-D-alanyl-D-alanine-diphosphoundecaprenol + UMP(2-)  (intracellular)
   Genes: llmg_1678
   KEGG R05630

12. UDP-N-acetyl-D-glucosamine:undecaprenyl-diphospho-N-acetylmuramoyl-L-alanyl-gamma-D-glutamyl-meso-2,6-diaminopimeloyl-D-alanyl-D-alanine 4-beta-N-acetylglucosaminlytransferase (MNXR55985_i), EC 2.4.1.227
   H(+) + N-acetylmuramoyl-L-alanyl-D-glutamyl-meso-2,6-diaminopimelyl-D-alanyl-D-alanine-diphosphoundecaprenyl-N-acetylglucosamine + UDP <-> N-acetylmuramoyl-L-alanyl-D-glutamyl-meso-2,6-diaminopimelyl-D-alanyl-D-alanine-diphosphoundecaprenol + UDP-N-acetyl-alpha-D-glucosamine(2-)  (intracellular)
   Genes: llmg_0913
   KEGG R05032, R06174

13. Phosphoenolpyruvate:UDP-N-acetyl-D-glucosamine 1-carboxyvinyl-transferase (MNXR55980_i), EC 2.5.1.7
   UDP-N-acetyl-alpha-D-glucosamine(2-) + phosphoenolpyruvate <-> UDP-N-acetyl-3-O-(1-carboxylatovinyl)-alpha-D-glucosamine + phosphate  (intracellular)
   Genes: llmg_0326 or llmg_0517
   KEGG R00660

14. UDP-N-acetyl-D-glucosamine:N-acetyl-alpha-D-muramyl(oyl-L-Ala-gamma-D-Glu-L-Lys-D-Ala-D-Ala)-diphosphoundecaprenol 4-beta-N-acetylglucosaminlytransferase (MNXR55984_i), EC 2.4.1.227
   H(+) + undecaprenyldiphosphonato-N-acetyl-(N-acetylglucosaminyl)muramoyl-L-alanyl-gamma-D-glutamyl-L-lysyl-D-alanyl-D-alanine + UDP <-> undecaprenyldiphosphonato-N-acetylmuramoyl-L-alanyl-D-gamma-glutamyl-L-lysyl-D-alanyl-D-alanine + UDP-N-acetyl-alpha-D-glucosamine(2-)  (intracellular)
   Genes: llmg_0913
   KEGG R05662, R06173

15. L-alanyl-tRNA:undecaprenyl-diphospho-N-acetylmuramoyl-(N-acetylglucosamine)-L-alanyl-gamma-D-glutamyl-L-lysyl-D-alanyl-D-alanine N6-alanyltransferase (MNXR60919_i), EC 2.3.2.10
   undecaprenyldiphosphonato-N-acetyl-(N-acetylglucosaminyl)muramoyl-L-alanyl-gamma-D-glutamyl-L-lysyl-D-alanyl-D-alanine + Ala-tRNA(Ala) <-> Undecaprenyl-diphospho-N-acetylmuramoyl-(N-acetylglucosamine)-L-alanyl-gamma-D-glutamyl-L-lysyl-(L-alanyl)-D-alanyl-D-alanine + tRNA(Ala)  (intracellular)
   Genes: llmg_2352
   KEGG R08779

Genes: llmg_0361, llmg_1465, llmg_1989, llmg_2316, llmg_0912, llmg_0360, llmg_0326, llmg_0517, llmg_1329, llmg_2476, llmg_0913, llmg_1678, llmg_2352